Pseudomonas aeruginosa PAO1 SEED model (ModelSEED/ProjectNotebooks): Biotin biosynthesis
Organism: Pseudomonas aeruginosa PAO1
4 reactions and 5 genes.

1. 6-Carboxyhexanoyl-CoA:L-alanine C-carboxyhexanoyltransferase (rxn02297), EC 2.3.1.47
   L-Alanine + H+ + Pimeloyl-CoA => CoA + CO2 + 8-Amino-7-oxononanoate  (cytosol)
   Genes: peg.502

2. S-Adenosyl-L-methionine:8-amino-7-oxononanoate aminotransferase (rxn02312), EC 2.6.1.62
   S-Adenosyl-L-methionine + 8-Amino-7-oxononanoate <=> 7-8-Diaminononanoate + S-Adenosyl-4-methylthio-2-oxobutanoate  (cytosol)
   Genes: peg.222 or peg.421

3. 7,8-Diaminononanoate:carbon-dioxide cyclo-ligase (rxn02277), EC 6.3.3.3
   ATP + CO2 + 7-8-Diaminononanoate => ADP + Phosphate + 3 H+ + Dethiobiotin  (cytosol)
   Genes: peg.505

4. Biotin:CoA ligase (AMP-forming) (rxn00792), EC 6.2.1.11
   PPi + Biotinyl-5-AMP => ATP + H+ + BIOT  (cytosol)
   Genes: peg.4280